Citric Acid Cycle in an organism or community that the file does not name
Subsystem of iHsaEC21_CLEAN_with_HMPV_VBOF (MSBIDynamics/HMPV-Host-VBOF), a genome-scale metabolic model of an organism or community that the file does not name. It holds 13 reactions and 20 genes.
The model file names no subsystems; reactions are grouped by the subsystem or pathway that their identifiers have in BiGG, VMH, KEGG or MetaCyc, so a group may be only a fragment of its pathway.

- Citrate + Coenzyme A + ATP → Oxaloacetate + Acetyl-CoA + Phosphate + ADP in the CCO-CYTOSOL. ATP-Citrate lyase (EC 4.1.3.6, 2.3.3.8), encoded by ACLY or ACLY. Rhea 21163, 21160; KEGG R00352; MetaNetX MNXR95268.
- L-Malate + Nicotinamide adenine dinucleotide ⇌ H+ + Nicotinamide adenine dinucleotide - reduced + Oxaloacetate in the CCO-CYTOSOL. malate dehydrogenase (EC 1.1.1.37, 1.1.1.299), encoded by MDH1 or MDH1B. Rhea 21432, 21433; KEGG R00342; MetaNetX MNXR101439.
- Citrate ⇌ Isocitrate in the CCO-CYTOSOL. aconitase (EC 4.2.1.3), encoded by IREB2 or ACO1. Rhea 10339, 10336; KEGG R01324; MetaNetX MNXR95384.
- Isocitrate + Nicotinamide adenine dinucleotide phosphate → 2-Oxoglutarate + CO2 + NADPH in the CCO-CYTOSOL. isocitrate dehydrogenase (NADP), encoded by IDH1.
- L-Malate ⇌ Fumarate + H2O in the CCO-CYTOSOL. fumarase (EC 4.2.1.2), encoded by FH. Rhea 12463, 12461; KEGG R01082; MetaNetX MNXR99705.
- L-Malate ⇌ Fumarate + H2O in the CCO-MIT-LUM. fumarase, mitochondrial (EC 4.2.1.2), encoded by FH. Rhea 12463, 12461; KEGG R01082; MetaNetX MNXR99705.
- Flavin adenine dinucleotide oxidized + Succinate ⇌ Flavin adenine dinucleotide reduced + Fumarate in the CCO-MIT-LUM. succinate dehydrogenase (EC 1.3.5.1), encoded by SDHA and SDHD and SDHC and SDHB. Rhea 30345, 30344; KEGG R00408; MetaNetX MNXR99636.
- L-Malate + Nicotinamide adenine dinucleotide ⇌ H+ + Nicotinamide adenine dinucleotide - reduced + Oxaloacetate in the CCO-MIT-LUM. malate dehydrogenase, mitochondrial (EC 1.1.1.37, 1.1.1.299), encoded by MDH2. Rhea 21432, 21433; KEGG R00342; MetaNetX MNXR101439.
- H2O + Acetyl-CoA + Oxaloacetate → Citrate + Coenzyme A + H+ in the CCO-MIT-LUM. citrate synthase (EC 2.3.3.16, 2.3.3.1, 2.3.3.3), encoded by CS or CS. Rhea 16847, 16846; KEGG R00351; MetaNetX MNXR96920.
- Citrate ⇌ Isocitrate in the CCO-MIT-LUM. Aconitate hydratase (EC 4.2.1.3), encoded by ACO2. Rhea 10339, 10336; KEGG R01324; MetaNetX MNXR95384.
- Isocitrate + Nicotinamide adenine dinucleotide → 2-Oxoglutarate + Nicotinamide adenine dinucleotide - reduced + CO2 in the CCO-MIT-LUM. Isocitrate dehydrogenase (NAD+) (EC 1.1.1.286, 1.1.1.41), encoded by (IDH3A and IDH3G and IDH3B) or (IDH3G and IDH3A and IDH3B) or (IDH3G and IDH3A and IDH3B) or (IDH3A and IDH3G and IDH3B) or (IDH3B and IDH3G and IDH3A) or (IDH3B and IDH3A and IDH3G). KEGG R00709; MetaNetX MNXR100782.
- Succinate + GTP + Coenzyme A ⇌ Succinyl-CoA + GDP + Phosphate in the CCO-MIT-LUM. Succinate--CoA ligase (GDP-forming) (EC 6.2.1.4), encoded by SUCLG2 and SUCLG1. Rhea 22121, 22123; KEGG R00432; MetaNetX MNXR104637.
- Succinate + Coenzyme A + ATP ⇌ Succinyl-CoA + ADP + Phosphate in the CCO-MIT-LUM. Succinate--CoA ligase (ADP-forming) (EC 6.2.1.5), encoded by SUCLG1 and SUCLA2. Rhea 17664, 17663; KEGG R00405; MetaNetX MNXR104635.